One subsystem of Brevundimonas-naejangsanensis (paromita98/RECONSTRUCTION-OF-GENOME-SCALE-METABOLIC-MODEL), a genome-scale metabolic model of Brevundimonas naejangsanensis: 3 reactions.

1. Cysteine hydrogen-sulfide-lyase (adding HCN), EC 4.4.1.9
   HCN + Cysteine <-> H+ + H2S + L-3-Cyanoalanine  (cytosol)
   KEGG R02846, R03524; MetaNetX MNXR107771

2. L-cysteine hydrogen-sulfide-lyase (adding HCN), EC 4.4.1.9
   L-Cysteine + HCN -> H+ + H2S + L-3-Cyanoalanine  (cytosol)
   KEGG R02846, R03524; MetaNetX MNXR107771

3. Cysteine hydrogen-sulfide-lyase (adding HCN), EC 4.4.1.9
   HCN + D-Cysteine -> H+ + H2S + L-3-Cyanoalanine  (cytosol)

Subsystem: cyanide detoxification I